A KEGG organism pathway
Organism: Paracoccus fistulariae (Prokaryotes > Bacteria > Alphaproteobacteria > Paracoccus)
Genes are placed on KEGG's reference pathway by orthology. The organism may not use every step.
Only part of this genome's gene assignments is listed here.

[Reaction sequence 1]
1. Acetyl-CoA <=> Acetoacetyl-CoA. 2 Acetyl-CoA <=> CoA + Acetoacetyl-CoA (R00238, EC 2.3.1.9). Catalysed by acetyl-CoA C-acetyltransferase: JHX87_01050, JHX87_04830, JHX87_06510, JHX87_11415, JHX87_14275.
2. Acetoacetyl-CoA <=> (R)-3-Hydroxybutanoyl-CoA. (R)-3-Hydroxybutanoyl-CoA + NADP+ <=> Acetoacetyl-CoA + NADPH + H+ (R01977, EC 1.1.1.36). Catalysed by acetoacetyl-CoA reductase: phbB (JHX87_14270).
3. (R)-3-Hydroxybutanoyl-CoA <=> Crotonoyl-CoA. (R)-3-Hydroxybutanoyl-CoA <=> Crotonoyl-CoA + H2O (R03027, EC 4.2.1.55). Catalysed by 3-hydroxybutyryl-CoA dehydratase: JHX87_01705.
4. Crotonoyl-CoA => (2S)-Ethylmalonyl-CoA. (2S)-Ethylmalonyl-CoA + NADP+ <=> Crotonoyl-CoA + CO2 + NADPH + H+ (R09291, EC 1.3.1.85). Catalysed by crotonyl-CoA carboxylase/reductase: ccrA (JHX87_08940).
5. (2S)-Ethylmalonyl-CoA <=> (2R)-Ethylmalonyl-CoA (R09979, EC 5.1.99.1). Catalysed by methylmalonyl-CoA/ethylmalonyl-CoA epimerase: mce (JHX87_07480).
6. (2R)-Ethylmalonyl-CoA <=> (2S)-Methylsuccinyl-CoA (R09292, EC 5.4.99.63). Catalysed by ethylmalonyl-CoA mutase: JHX87_08935.
7. (2S)-Methylsuccinyl-CoA => 2-Methylfumaryl-CoA. (2S)-Methylsuccinyl-CoA + Electron-transferring flavoprotein <=> 2-Methylfumaryl-CoA + Reduced electron-transferring flavoprotein (R09293, EC 1.3.8.12). Catalysed by (2S)-methylsuccinyl-CoA dehydrogenase: JHX87_14200.
8. 2-Methylfumaryl-CoA <=> L-erythro-3-Methylmalyl-CoA. L-erythro-3-Methylmalyl-CoA <=> 2-Methylfumaryl-CoA + H2O (R05076, EC 4.2.1.148). Catalysed by 2-methylfumaryl-CoA hydratase: JHX87_05205.
9. L-erythro-3-Methylmalyl-CoA <=> Propanoyl-CoA + Glyoxylate. Propanoyl-CoA + Glyoxylate <=> L-erythro-3-Methylmalyl-CoA (R00934, EC 4.1.3.24). Catalysed by malyl-CoA/(S)-citramalyl-CoA lyase: JHX87_05090.
10. Glyoxylate <=> L-Malyl-CoA. L-Malyl-CoA <=> Acetyl-CoA + Glyoxylate (R00473, EC 4.1.3.24). Catalysed by malyl-CoA/(S)-citramalyl-CoA lyase: JHX87_05090.
11. L-Malyl-CoA => (S)-Malate. L-Malyl-CoA + H2O <=> (S)-Malate + CoA (R10612, EC 3.1.2.30). Catalysed by (3S)-malyl-CoA thioesterase: JHX87_05220.
12. From the product of step 9: Propanoyl-CoA => (S)-Methylmalonyl-CoA. ATP + Propanoyl-CoA + HCO3- <=> ADP + Orthophosphate + (S)-Methylmalonyl-CoA (R01859, EC 6.4.1.3). Catalysed by propionyl-CoA carboxylase alpha subunit: JHX87_01600; propionyl-CoA carboxylase beta subunit: JHX87_01620; acetyl-CoA/propionyl-CoA/long-chain acyl-CoA carboxylase, biotin carboxylase, biotin carboxyl carrier protein: JHX87_09650.
13. (S)-Methylmalonyl-CoA => (R)-Methylmalonyl-CoA. (R)-Methylmalonyl-CoA <=> (S)-Methylmalonyl-CoA (R02765, EC 5.1.99.1). Catalysed by methylmalonyl-CoA/ethylmalonyl-CoA epimerase: mce.
14. (R)-Methylmalonyl-CoA <=> Succinyl-CoA (R00833, EC 5.4.99.2). Catalysed by methylmalonyl-CoA mutase: scpA (JHX87_01585).

[Reaction sequence 2 (genes listed for only part of it)]
1. alpha-D-Glucose => alpha-D-Glucose 6-phosphate. ATP + alpha-D-Glucose <=> ADP + alpha-D-Glucose 6-phosphate (R01786, EC 2.7.1.2). Catalysed by glucokinase: JHX87_12125.
2. alpha-D-Glucose 6-phosphate <=> D-Fructose 6-phosphate (R13199, EC 5.3.1.9). Catalysed by glucose-6-phosphate isomerase: pgi (JHX87_17145).
3. D-Fructose 6-phosphate => D-Fructose 1,6-bisphosphate. ATP + D-Fructose 6-phosphate <=> ADP + D-Fructose 1,6-bisphosphate (R00756, EC 2.7.1.11). Catalysed by 6-phosphofructokinase 2: JHX87_14655.
4. D-Fructose 1,6-bisphosphate <=> Glycerone phosphate + D-Glyceraldehyde 3-phosphate (R01068, EC 4.1.2.13). Catalysed by fructose-bisphosphate aldolase, class II: JHX87_06720, JHX87_17990; fructose-bisphosphate aldolase, class I: JHX87_05295.
5. Glycerone phosphate <=> D-Glyceraldehyde 3-phosphate. Reaction R01015.
6. D-Glyceraldehyde 3-phosphate <=> 3-Phospho-D-glyceroyl phosphate. D-Glyceraldehyde 3-phosphate + Orthophosphate + NAD+ <=> 3-Phospho-D-glyceroyl phosphate + NADH + H+ (R01061, EC 1.2.1.12). Catalysed by glyceraldehyde 3-phosphate dehydrogenase (phosphorylating): gap (JHX87_17525).
7. 3-Phospho-D-glyceroyl phosphate <=> 3-Phospho-D-glycerate. ATP + 3-Phospho-D-glycerate <=> ADP + 3-Phospho-D-glyceroyl phosphate (R01512, EC 2.7.2.3). Catalysed by phosphoglycerate kinase: JHX87_05305.
8. 3-Phospho-D-glycerate <=> 2-Phospho-D-glycerate. 2-Phospho-D-glycerate <=> 3-Phospho-D-glycerate (R01518, EC 5.4.2.12). Catalysed by 2,3-bisphosphoglycerate-independent phosphoglycerate mutase: JHX87_09385.
9. 2-Phospho-D-glycerate <=> Phosphoenolpyruvate. 2-Phospho-D-glycerate <=> Phosphoenolpyruvate + H2O (R00658, EC 4.2.1.11). Catalysed by enolase 1/2/3: eno (JHX87_03610).
10. Phosphoenolpyruvate => Pyruvate. ATP + Pyruvate <=> ADP + Phosphoenolpyruvate (R00200, EC 2.7.1.40). Catalysed by pyruvate kinase: pyk (JHX87_05075).

[Reaction sequence 3]
1. beta-D-Glucose 6-phosphate => D-Glucono-1,5-lactone 6-phosphate. beta-D-Glucose 6-phosphate + NADP+ <=> D-Glucono-1,5-lactone 6-phosphate + NADPH + H+ (R02736, EC 1.1.1.363, 1.1.1.49). Catalysed by glucose-6-phosphate 1-dehydrogenase: zwf (JHX87_17135). Alternatively: beta-D-Glucose 6-phosphate + NAD+ <=> D-Glucono-1,5-lactone 6-phosphate + NADH + H+ (R10907, EC 1.1.1.363). Catalysed by glucose-6-phosphate 1-dehydrogenase: zwf.
2. D-Glucono-1,5-lactone 6-phosphate => 6-Phospho-D-gluconate. D-Glucono-1,5-lactone 6-phosphate + H2O <=> 6-Phospho-D-gluconate (R02035, EC 3.1.1.31). Catalysed by 6-phosphogluconolactonase: pgl (JHX87_17140).
3. 6-Phospho-D-gluconate => D-Ribulose 5-phosphate. 6-Phospho-D-gluconate + NADP+ <=> D-Ribulose 5-phosphate + CO2 + NADPH + H+ (R01528, EC 1.1.1.44). Catalysed by 6-phosphogluconate dehydrogenase: gndA (JHX87_16710). Alternatively: 6-Phospho-D-gluconate + NAD+ <=> D-Ribulose 5-phosphate + CO2 + NADH + H+ (R10221, EC 1.1.1.343). Catalysed by 6-phosphogluconate dehydrogenase: gndA.

[Reaction sequence 4 (genes listed for only part of it)]
1. 2-Oxoglutarate + Enzyme N6-(lipoyl)lysine => [Dihydrolipoyllysine-residue succinyltransferase] S-succinyldihydrolipoyllysine. Reaction R00621 then R03316 or R01700.
2. [Dihydrolipoyllysine-residue succinyltransferase] S-succinyldihydrolipoyllysine => Succinyl-CoA + Enzyme N6-(dihydrolipoyl)lysine. Succinyl-CoA + Enzyme N6-(dihydrolipoyl)lysine <=> CoA + [Dihydrolipoyllysine-residue succinyltransferase] S-succinyldihydrolipoyllysine (R02570, EC 2.3.1.61). Catalysed by 2-oxoglutarate dehydrogenase E2 component (dihydrolipoamide succinyltransferase): odhB (JHX87_05270).
3. Enzyme N6-(dihydrolipoyl)lysine => Enzyme N6-(lipoyl)lysine. Enzyme N6-(dihydrolipoyl)lysine + NAD+ <=> Enzyme N6-(lipoyl)lysine + NADH + H+ (R07618, EC 1.8.1.4). Catalysed by dihydrolipoyl dehydrogenase: lpdA (JHX87_04150), lpdA (JHX87_05285), lpdA (JHX87_06550).
4. Succinyl-CoA <=> Succinate. ATP + Succinate + CoA <=> ADP + Orthophosphate + Succinyl-CoA (R00405, EC 6.2.1.5). Catalysed by succinyl-CoA synthetase alpha subunit: sucD (JHX87_05250); succinyl-CoA synthetase beta subunit: sucC (JHX87_05240).
5. Succinate <=> Fumarate. Quinone + Succinate <=> Hydroquinone + Fumarate (R02164, EC 1.3.5.1). Catalysed by succinate dehydrogenase cytochrome b subunit: sdhC (JHX87_05195).
6. Fumarate <=> (S)-Malate. (S)-Malate <=> Fumarate + H2O (R01082, EC 4.2.1.2). Catalysed by fumarate hydratase, class II: fumC (JHX87_16125).
7. (S)-Malate <=> Oxaloacetate. (S)-Malate + NAD+ <=> Oxaloacetate + NADH + H+ (R00342, EC 1.1.1.37). Catalysed by malate dehydrogenase: mdh (JHX87_05230).

[Reaction sequence 5]
1. Glycine + Lipoylprotein <=> [Protein]-S8-aminomethyldihydrolipoyllysine + CO2 (R03425, EC 1.4.4.2). Catalysed by glycine cleavage system P protein (glycine dehydrogenase): gcvP (JHX87_12615).
2. [Protein]-S8-aminomethyldihydrolipoyllysine + Tetrahydrofolate <=> Dihydrolipoylprotein + 5,10-Methylenetetrahydrofolate + Ammonia (R04125, EC 2.1.2.10). Catalysed by glycine cleavage system T protein (aminomethyltransferase): gcvT (JHX87_12625).
3. Dihydrolipoylprotein => Lipoylprotein. Dihydrolipoylprotein + NAD+ <=> Lipoylprotein + NADH + H+ (R03815, EC 1.8.1.4). Catalysed by dihydrolipoyl dehydrogenase: lpdA.
4. From the substrate of step 2: Glycine + Tetrahydrofolate => Ammonia + 5,10-Methylenetetrahydrofolate. Glycine + Tetrahydrofolate + NAD+ <=> 5,10-Methylenetetrahydrofolate + Ammonia + CO2 + NADH + H+ (R01221, EC 1.4.1.27). Catalysed by glycine cleavage system P protein (glycine dehydrogenase): gcvP; dihydrolipoyl dehydrogenase: lpdA; glycine cleavage system T protein (aminomethyltransferase): gcvT; glycine cleavage system H protein: gcvH (JHX87_12620).

[Reaction sequence 6]
1. 3-Phospho-D-glycerate => 3-Phosphonooxypyruvate. 3-Phospho-D-glycerate + NAD+ <=> 3-Phosphonooxypyruvate + NADH + H+ (R01513, EC 1.1.1.95). Catalysed by D-3-phosphoglycerate dehydrogenase / 2-oxoglutarate reductase: JHX87_11735.
2. 3-Phosphonooxypyruvate => O-Phospho-L-serine. O-Phospho-L-serine + 2-Oxoglutarate <=> 3-Phosphonooxypyruvate + L-Glutamate (R04173, EC 2.6.1.52). Catalysed by phosphoserine aminotransferase: JHX87_11730.
3. O-Phospho-L-serine => L-Serine. O-Phospho-L-serine + H2O <=> L-Serine + Orthophosphate (R00582, EC 3.1.3.3). Catalysed by phosphoserine phosphatase: serB (JHX87_11725).

[Reaction sequence 7 (genes listed for only part of it)]
1. Oxaloacetate + Acetyl-CoA <=> Citrate. Citrate + CoA <=> Acetyl-CoA + H2O + Oxaloacetate (R00351, EC 2.3.3.1). Catalysed by citrate synthase: JHX87_06605, JHX87_09790.
2. Citrate => Isocitrate. Citrate <=> cis-Aconitate + H2O (R01325, EC 4.2.1.3). Catalysed by aconitate hydratase A / 2-methylisocitrate dehydratase: acnA (JHX87_07285). Then: Isocitrate <=> cis-Aconitate + H2O (R01900, EC 4.2.1.3). Catalysed by aconitate hydratase A / 2-methylisocitrate dehydratase: acnA. Alternatively: Citrate <=> Isocitrate (R01324, EC 4.2.1.3). Catalysed by aconitate hydratase A / 2-methylisocitrate dehydratase: acnA.
3. Isocitrate => 2-Oxoglutarate. Reaction R01899 then R00268 or R00267 or R00709.

[Reaction sequence 8]
1. (S)-Malate <=> Pyruvate + CO2. (S)-Malate + NADP+ <=> Pyruvate + CO2 + NADPH + H+ (R00216, EC 1.1.1.40). Catalysed by malate dehydrogenase (oxaloacetate-decarboxylating)(NADP+): JHX87_11800, JHX87_17225.
2. Pyruvate => Phosphoenolpyruvate. ATP + Pyruvate + Orthophosphate <=> AMP + Phosphoenolpyruvate + Diphosphate (R00206, EC 2.7.9.1). Catalysed by pyruvate, orthophosphate dikinase: JHX87_05320.

[Reaction sequence 9 (genes listed for only part of it)]
1. beta-D-Glucose 6-phosphate => D-Glucono-1,5-lactone 6-phosphate. Reaction R02736 (zwf), as in step 1 of reaction sequence 3. Alternatively: Reaction R10907 (zwf), as in step 1 of reaction sequence 3.
2. D-Glucono-1,5-lactone 6-phosphate => 6-Phospho-D-gluconate. Reaction R02035 (pgl), as in step 2 of reaction sequence 3.
3. 6-Phospho-D-gluconate => D-Ribulose 5-phosphate. Reaction R01528 (gndA), as in step 3 of reaction sequence 3. Alternatively: Reaction R10221 (gndA), as in step 3 of reaction sequence 3.
4. D-Ribulose 5-phosphate <=> D-Xylulose 5-phosphate. Reaction R01529.
5. From the product of step 3: D-Ribulose 5-phosphate <=> D-Ribose 5-phosphate. D-Ribose 5-phosphate <=> D-Ribulose 5-phosphate (R01056, EC 5.3.1.6). Catalysed by ribose 5-phosphate isomerase A: rpiA (JHX87_01145).
6. D-Ribose 5-phosphate + D-Xylulose 5-phosphate <=> Sedoheptulose 7-phosphate + D-Glyceraldehyde 3-phosphate. Reaction R01641.
7. Sedoheptulose 7-phosphate + D-Glyceraldehyde 3-phosphate <=> D-Erythrose 4-phosphate + D-Fructose 6-phosphate (R08575, EC 2.2.1.2). Catalysed by transaldolase: fsa (JHX87_13560).
8. D-Erythrose 4-phosphate + D-Xylulose 5-phosphate <=> D-Fructose 6-phosphate + D-Glyceraldehyde 3-phosphate. Reaction R01067.
9. D-Fructose 6-phosphate <=> alpha-D-Glucose 6-phosphate. Reaction R13199 (pgi), as in step 2 of reaction sequence 2.
10. alpha-D-Glucose 6-phosphate <=> beta-D-Glucose 6-phosphate (R02739, EC 5.3.1.9). Catalysed by glucose-6-phosphate isomerase: pgi.

[Reaction sequence 10 (genes listed for only part of it)]
1. CO2 + D-Ribulose 1,5-bisphosphate => 3-Phospho-D-glycerate. Reaction R00024.
2. 3-Phospho-D-glycerate <=> 3-Phospho-D-glyceroyl phosphate. Reaction R01512 (JHX87_05305), as in step 7 of reaction sequence 2.
3. 3-Phospho-D-glyceroyl phosphate <=> D-Glyceraldehyde 3-phosphate. Reaction R01061 (gap), as in step 6 of reaction sequence 2.
4. D-Glyceraldehyde 3-phosphate <=> Glycerone phosphate. Reaction R01015.
5. D-Glyceraldehyde 3-phosphate + Glycerone phosphate <=> D-Fructose 1,6-bisphosphate. Reaction R01068 (JHX87_06720, JHX87_17990, JHX87_05295), as in step 4 of reaction sequence 2.
6. D-Fructose 1,6-bisphosphate => D-Fructose 6-phosphate. D-Fructose 1,6-bisphosphate + H2O <=> D-Fructose 6-phosphate + Orthophosphate (R00762, EC 3.1.3.11). Catalysed by fructose-1,6-bisphosphatase I: JHX87_06725; fructose-1,6-bisphosphatase II / sedoheptulose-1,7-bisphosphatase: glpX (JHX87_09765).
7. D-Fructose 6-phosphate + D-Glyceraldehyde 3-phosphate <=> D-Erythrose 4-phosphate + D-Xylulose 5-phosphate. Reaction R01067.
8. D-Erythrose 4-phosphate + Glycerone phosphate => Sedoheptulose 1,7-bisphosphate. Sedoheptulose 1,7-bisphosphate <=> Glycerone phosphate + D-Erythrose 4-phosphate (R01829, EC 4.1.2.13). Catalysed by fructose-bisphosphate aldolase, class II: JHX87_06720, JHX87_17990; fructose-bisphosphate aldolase, class I: JHX87_05295.
9. From the product of step 7: D-Erythrose 4-phosphate + D-Fructose 6-phosphate <=> Sedoheptulose 7-phosphate + D-Glyceraldehyde 3-phosphate. Reaction R08575 (fsa), as in step 7 of reaction sequence 9.
10. From the product of step 8: Sedoheptulose 1,7-bisphosphate => Sedoheptulose 7-phosphate. Sedoheptulose 1,7-bisphosphate + H2O <=> Sedoheptulose 7-phosphate + Orthophosphate (R01845, EC 3.1.3.11, 3.1.3.37). Catalysed by fructose-1,6-bisphosphatase II / sedoheptulose-1,7-bisphosphatase: glpX.
11. Sedoheptulose 7-phosphate + D-Glyceraldehyde 3-phosphate <=> D-Ribose 5-phosphate + D-Xylulose 5-phosphate. Reaction R01641.
12. D-Ribose 5-phosphate <=> D-Ribulose 5-phosphate. Reaction R01056 (rpiA), as in step 5 of reaction sequence 9.
13. From the product of step 11: D-Xylulose 5-phosphate <=> D-Ribulose 5-phosphate. Reaction R01529.
14. D-Ribulose 5-phosphate => D-Ribulose 1,5-bisphosphate. Reaction R01523.

[Reaction sequence 11 (genes listed for only part of it)]
1. Glycine => L-Serine. 5,10-Methylenetetrahydrofolate + Glycine + H2O <=> Tetrahydrofolate + L-Serine (R00945, EC 2.1.2.1). Catalysed by glycine hydroxymethyltransferase: JHX87_05710.
2. L-Serine => Hydroxypyruvate. L-Serine + Glyoxylate <=> Hydroxypyruvate + Glycine (R00588, EC 2.6.1.45). Catalysed by alanine-glyoxylate transaminase / serine-glyoxylate transaminase / serine-pyruvate transaminase: JHX87_04035, JHX87_09555.
3. Hydroxypyruvate => D-Glycerate. Reaction R01388.
4. D-Glycerate => 2-Phospho-D-glycerate. D-Glycerate + ATP <=> 2-Phospho-D-glycerate + ADP (R08572, EC 2.7.1.165). Catalysed by glycerate 2-kinase: JHX87_16060.
5. 2-Phospho-D-glycerate <=> Phosphoenolpyruvate. Reaction R00658 (eno), as in step 9 of reaction sequence 2.
6. Phosphoenolpyruvate => Oxaloacetate. Reaction R00345.
7. Oxaloacetate <=> (S)-Malate. Reaction R00342 (mdh), as in step 7 of reaction sequence 4.
8. (S)-Malate => L-Malyl-CoA. Reaction R01256.
9. L-Malyl-CoA <=> Glyoxylate. Reaction R00473 (JHX87_05090), as in step 10 of reaction sequence 1.
10. Glyoxylate => Glycine. Reaction R00588 (JHX87_04035, JHX87_09555), as in step 2 of reaction sequence 11.

[Further reactions]
- Acetyl-CoA => Malonyl-CoA. ATP + Acetyl-CoA + HCO3- <=> ADP + Orthophosphate + Malonyl-CoA (R00742, EC 6.4.1.2). Catalysed by acetyl-CoA carboxylase, biotin carboxylase subunit: accC (JHX87_03725), JHX87_06820; acetyl-CoA carboxylase carboxyl transferase subunit alpha: JHX87_14345; acetyl-CoA carboxylase carboxyl transferase subunit beta: JHX87_16485; acetyl-CoA carboxylase biotin carboxyl carrier protein: accB (JHX87_03720), JHX87_06825; acetyl-CoA/propionyl-CoA/long-chain acyl-CoA carboxylase, biotin carboxylase, biotin carboxyl carrier protein: JHX87_09650.
- 3-Hydroxypropionyl-CoA => Propenoyl-CoA. 3-Hydroxypropionyl-CoA <=> Propenoyl-CoA + H2O (R03045, EC 4.2.1.17). Catalysed by 3-hydroxyacyl-CoA dehydrogenase / enoyl-CoA hydratase / 3-hydroxybutyryl-CoA epimerase: JHX87_04835.
- (3S)-Citramalyl-CoA <=> Acetyl-CoA + Pyruvate (R00237, EC 4.1.3.25). Catalysed by malyl-CoA/(S)-citramalyl-CoA lyase: JHX87_05090.
- Crotonoyl-CoA <=> (S)-3-Hydroxybutanoyl-CoA. (S)-3-Hydroxybutanoyl-CoA <=> Crotonoyl-CoA + H2O (R03026, EC 4.2.1.17). Catalysed by 3-hydroxyacyl-CoA dehydrogenase / enoyl-CoA hydratase / 3-hydroxybutyryl-CoA epimerase: JHX87_04835.
- (S)-3-Hydroxybutanoyl-CoA <=> Acetoacetyl-CoA. (S)-3-Hydroxybutanoyl-CoA + NAD+ <=> Acetoacetyl-CoA + NADH + H+ (R01975, EC 1.1.1.35). Catalysed by 3-hydroxyacyl-CoA dehydrogenase / enoyl-CoA hydratase / 3-hydroxybutyryl-CoA epimerase: JHX87_04835.
- Pyruvate => Oxaloacetate. ATP + Pyruvate + HCO3- <=> ADP + Orthophosphate + Oxaloacetate (R00344, EC 6.4.1.1). Catalysed by pyruvate carboxylase: JHX87_06085.
- Glyoxylate + L-Glutamate => 2-Oxoglutarate + Glycine. Glycine + 2-Oxoglutarate <=> Glyoxylate + L-Glutamate (R00372, EC 2.6.1.44). Catalysed by alanine-glyoxylate transaminase / serine-glyoxylate transaminase / serine-pyruvate transaminase: JHX87_04035, JHX87_09555.
- Glyoxylate => Glycine. L-Alanine + Glyoxylate <=> Pyruvate + Glycine (R00369, EC 2.6.1.44). Catalysed by alanine-glyoxylate transaminase / serine-glyoxylate transaminase / serine-pyruvate transaminase: JHX87_04035, JHX87_09555.
- Acetate => Acetyl-CoA. ATP + Acetate + CoA <=> AMP + Diphosphate + Acetyl-CoA (R00235, EC 6.2.1.1). Catalysed by acetyl-CoA synthetase: acs (JHX87_01845).
- 10-Formyltetrahydrofolate => 5,10-Methenyltetrahydrofolate. 5,10-Methenyltetrahydrofolate + H2O <=> 10-Formyltetrahydrofolate + H+ (R01655, EC 3.5.4.9). Catalysed by methylenetetrahydrofolate dehydrogenase (NADP+) / methenyltetrahydrofolate cyclohydrolase: folD (JHX87_09115).
- 5,10-Methenyltetrahydrofolate => 5,10-Methylenetetrahydrofolate. 5,10-Methylenetetrahydrofolate + NADP+ <=> 5,10-Methenyltetrahydrofolate + NADPH (R01220, EC 1.5.1.5). Catalysed by methylenetetrahydrofolate dehydrogenase (NADP+) / methenyltetrahydrofolate cyclohydrolase: folD.
- 5,10-Methylenetetrahydrofolate => 5-Methyltetrahydrofolate. 5-Methyltetrahydrofolate + NAD+ <=> 5,10-Methylenetetrahydrofolate + NADH + H+ (R07168, EC 1.5.1.54). Catalysed by methylenetetrahydrofolate reductase (NADH): metF (JHX87_10555).
- Propanoyl-CoA => Propenoyl-CoA. Electron-transferring flavoprotein + Propanoyl-CoA <=> Reduced electron-transferring flavoprotein + Propenoyl-CoA (R04432, EC 1.3.8.1). Catalysed by butyryl-CoA dehydrogenase: JHX87_06505.
- 3-Oxopropanoate => Acetyl-CoA. 3-Oxopropanoate + CoA + NAD+ <=> Acetyl-CoA + CO2 + NADH + H+ (R00705, EC 1.2.1.18, 1.2.1.27). Catalysed by malonate-semialdehyde dehydrogenase (acetylating) / methylmalonate-semialdehyde dehydrogenase: JHX87_17455.
- 3-Oxopropanoate => Acetyl-CoA. 3-Oxopropanoate + CoA + NADP+ <=> Acetyl-CoA + CO2 + NADPH + H+ (R00706, EC 1.2.1.18). Catalysed by malonate-semialdehyde dehydrogenase (acetylating) / methylmalonate-semialdehyde dehydrogenase: JHX87_17455.
- 2-Dehydro-3-deoxy-6-phospho-D-gluconate <=> D-Glyceraldehyde 3-phosphate + Pyruvate (R05605, EC 4.1.2.14). Catalysed by 2-dehydro-3-deoxyphosphogluconate aldolase / (4S)-4-hydroxy-2-oxoglutarate aldolase: eda (JHX87_04475).
- Oxaloacetate => Phosphoenolpyruvate. ATP + Oxaloacetate <=> ADP + Phosphoenolpyruvate + CO2 (R00341, EC 4.1.1.49). Catalysed by phosphoenolpyruvate carboxykinase (ATP): JHX87_15200.
- L-Serine => O-Acetyl-L-serine. L-Serine + Acetyl-CoA <=> O-Acetyl-L-serine + CoA (R00586, EC 2.3.1.30). Catalysed by serine O-acetyltransferase: cysE (JHX87_01475), JHX87_02960.
- D-Ribose 5-phosphate <=> 5-Phospho-alpha-D-ribose 1-diphosphate. ATP + D-Ribose 5-phosphate <=> AMP + 5-Phospho-alpha-D-ribose 1-diphosphate (R01049, EC 2.7.6.1). Catalysed by ribose-phosphate pyrophosphokinase: JHX87_04495.
- (Z)-But-2-ene-1,2,3-tricarboxylate <=> (2S,3R)-3-Hydroxybutane-1,2,3-tricarboxylate. (2S,3R)-3-Hydroxybutane-1,2,3-tricarboxylate <=> (Z)-But-2-ene-1,2,3-tricarboxylate + H2O (R04425, EC 4.2.1.99). Catalysed by aconitate hydratase A / 2-methylisocitrate dehydratase: acnA.
- (S)-Malate <=> Acetyl-CoA + Glyoxylate. (S)-Malate + CoA <=> Acetyl-CoA + H2O + Glyoxylate (R00472, EC 2.3.3.9). Catalysed by malate synthase: JHX87_10955.
- Pyruvate => Acetyl-CoA. Pyruvate + CoA + NAD+ <=> Acetyl-CoA + CO2 + NADH + H+ (R00209, EC 1.2.1.104). Catalysed by pyruvate dehydrogenase E1 component subunit alpha: pdhA (JHX87_08825); pyruvate dehydrogenase E1 component subunit beta: JHX87_08830; dihydrolipoyl dehydrogenase: lpdA; pyruvate dehydrogenase E2 component (dihydrolipoyllysine-residue acetyltransferase): JHX87_08835.
- Butanoyl-CoA => Crotonoyl-CoA. Butanoyl-CoA + FAD <=> FADH2 + Crotonoyl-CoA (R01175, EC 1.3.8.1). Catalysed by butyryl-CoA dehydrogenase: JHX87_06505.
- 2-Oxoglutarate => Succinyl-CoA. 2-Oxoglutarate + CoA + NAD+ <=> Succinyl-CoA + CO2 + NADH + H+ (R08549, EC 1.2.1.105). Catalysed by dihydrolipoyl dehydrogenase: lpdA; 2-oxoglutarate dehydrogenase E2 component (dihydrolipoamide succinyltransferase): odhB.
- alpha-D-Glucose 6-phosphate <=> beta-D-Fructose 6-phosphate (R02740, EC 5.3.1.9). Catalysed by glucose-6-phosphate isomerase: pgi.
- L-Serine => Ammonia + Pyruvate. L-Serine <=> Pyruvate + Ammonia (R00220, EC 4.3.1.17). Catalysed by L-serine dehydratase: JHX87_04930.
- Formate => CO2. Formate + NAD+ <=> H+ + CO2 + NADH (R00519, EC 1.17.1.9). Catalysed by formate dehydrogenase major subunit: fdnG (JHX87_00355), JHX87_00360, fdhF (JHX87_03830); formate dehydrogenase iron-sulfur subunit: fdxH (JHX87_00350), JHX87_03835; formate dehydrogenase subunit delta: JHX87_03820; formate dehydrogenase subunit gamma: JHX87_00345, JHX87_03840.
- Dimethylamine => Methylamine. Dimethylamine + H2O + Electron-transferring flavoprotein <=> Methylamine + Formaldehyde + Reduced electron-transferring flavoprotein (R01588, EC 1.5.8.1). Catalysed by dimethylamine/trimethylamine dehydrogenase: JHX87_13990.
- Trimethylamine => Dimethylamine. Trimethylamine + H2O + Electron-transferring flavoprotein <=> Dimethylamine + Formaldehyde + Reduced electron-transferring flavoprotein (R02511, EC 1.5.8.2). Catalysed by dimethylamine/trimethylamine dehydrogenase: JHX87_13990.
- Formaldehyde => Formate. S-Formylglutathione + H2O <=> Formate + Glutathione (R00527, EC 3.1.2.12). Catalysed by S-formylglutathione hydrolase: fghA (JHX87_12335).
- Formaldehyde => Formate. Formaldehyde + NAD+ + H2O <=> Formate + NADH + H+ (R00604, EC 1.2.1.46). Catalysed by glutathione-independent formaldehyde dehydrogenase: fdhA (JHX87_05665).
- Formaldehyde => Formate. S-(Hydroxymethyl)glutathione + NAD+ <=> S-Formylglutathione + NADH + H+ (R06983, EC 1.1.1.284). Catalysed by S-(hydroxymethyl)glutathione dehydrogenase / alcohol dehydrogenase: JHX87_12320.
- Formamide => Formate + Ammonia. Formamide + H2O <=> Formate + Ammonia (R00524, EC 3.5.1.49). Catalysed by formamidase: JHX87_04145.

Name of this pathway: Carbon metabolism - Paracoccus fistulariae
KEGG pathway pfis01200
Class: Pathway map

[Modules complete in this genome]
- Serine biosynthesis, glycerate-3P => serine (M00020)
- Cysteine biosynthesis, serine => cysteine (M00021)
- Citrate cycle, first carbon oxidation, oxaloacetate => 2-oxoglutarate (M00010)
- Citrate cycle, second carbon oxidation, 2-oxoglutarate => oxaloacetate (M00011)
- Glycolysis, core module involving three-carbon compounds (M00002)
- PRPP biosynthesis, ribose-5P => PRPP (M00005)
- Pentose phosphate pathway, oxidative phase, glucose-6P => ribulose-5P (M00006)
- Glycolysis (Embden-Meyerhof pathway), glucose => pyruvate (M00001)
- Pentose phosphate pathway, non-oxidative phase, fructose-6P => ribose-5P (M00007)
- Entner-Doudoroff pathway, glucose-6P => glyceraldehyde-3P + pyruvate (M00008)
- Ethylmalonyl pathway (M00373)
- Propanoyl-CoA metabolism, propanoyl-CoA => succinyl-CoA (M00741)
- Glycine cleavage system (M00621)
- Pyruvate oxidation, pyruvate => acetyl-CoA (M00307)
- CAM (Crassulacean acid metabolism), light (M00169)
